Limonene and pinene degradation in Limosilactobacillus reuteri subsp. reuteri JCM 1112 = DSM 20016
Subsystem of Lactobacillus reuteri DSM 20016 (Tjmoutinho/Lactobacillus), a genome-scale metabolic model of Limosilactobacillus reuteri subsp. reuteri JCM 1112 = DSM 20016. It holds 3 reactions and 2 genes.
The model file names no subsystems; reactions are grouped by the subsystem or pathway that their identifiers have in BiGG, VMH, KEGG or MetaCyc, so a group may be only a fragment of its pathway.

- H2O + NAD + trans-2-Methyl-5-isopropylhexa-2,5-dienal <-> NADH + 2 H+ + trans-2-Methyl-5-isopropylhexa-2,5-dienoic acid in the cytosol. trans-2-Methyl-5-isopropylhexa-2,5-dienal dehydrogenase (EC 1.2.1.-), encoded by 557436_._17_._peg_._690.
- H2O + NAD + cis-2-Methyl-5-isopropylhexa-2,5-dienal <-> NADH + 2 H+ + cis-2-Methyl-5-isopropylhexa-2,5-dienoic acid in the cytosol. cis-2-Methyl-5-isopropylhexa-2,5-dienal dehydrogenase (EC 1.2.1.-), encoded by 557436_._17_._peg_._690.
- H2O + 4-Isopropenyl-2-oxy-cyclohexanecarboxyl-CoA <-> H+ + 3-Isopropenylpimelyl-CoA in the cytosol. rxn04238 (EC 3.7.1.-), encoded by 557436_._17_._peg_._637.